A KEGG organism pathway
Organism: Thiomicrospira cyclica (Prokaryotes > Bacteria > other Gammaproteobacteria > Thiomicrospira)
Derived from the reference map by orthology, which does not show that the pathway is active here.

Reaction sequence 1
(1) alpha-D-Glucose => alpha-D-Glucose 6-phosphate. ATP + alpha-D-Glucose <=> ADP + alpha-D-Glucose 6-phosphate (R01786, EC 2.7.1.2). Catalysed by glucokinase: Thicy_1318.
(2) alpha-D-Glucose 6-phosphate <=> D-Fructose 6-phosphate (R13199, EC 5.3.1.9). Catalysed by glucose-6-phosphate isomerase: Thicy_0223.
(3) D-Fructose 6-phosphate => D-Fructose 1,6-bisphosphate. ATP + D-Fructose 6-phosphate <=> ADP + D-Fructose 1,6-bisphosphate (R00756, EC 2.7.1.11). Catalysed by ATP-dependent phosphofructokinase / diphosphate-dependent phosphofructokinase: Thicy_0357.
(4) D-Fructose 1,6-bisphosphate <=> Glycerone phosphate + D-Glyceraldehyde 3-phosphate (R01068, EC 4.1.2.13). Catalysed by fructose-bisphosphate aldolase, class II: Thicy_0092.
(5) Glycerone phosphate <=> D-Glyceraldehyde 3-phosphate. D-Glyceraldehyde 3-phosphate <=> Glycerone phosphate (R01015, EC 5.3.1.1). Catalysed by triosephosphate isomerase (TIM): Thicy_0635.
(6) D-Glyceraldehyde 3-phosphate <=> 3-Phospho-D-glyceroyl phosphate. D-Glyceraldehyde 3-phosphate + Orthophosphate + NAD+ <=> 3-Phospho-D-glyceroyl phosphate + NADH + H+ (R01061, EC 1.2.1.12). Catalysed by glyceraldehyde 3-phosphate dehydrogenase (phosphorylating): Thicy_0089.
(7) 3-Phospho-D-glyceroyl phosphate <=> 3-Phospho-D-glycerate. ATP + 3-Phospho-D-glycerate <=> ADP + 3-Phospho-D-glyceroyl phosphate (R01512, EC 2.7.2.3). Catalysed by phosphoglycerate kinase: Thicy_0090.
(8) 3-Phospho-D-glycerate <=> 2-Phospho-D-glycerate. 2-Phospho-D-glycerate <=> 3-Phospho-D-glycerate (R01518, EC 5.4.2.12). Catalysed by 2,3-bisphosphoglycerate-independent phosphoglycerate mutase: Thicy_0255.
(9) 2-Phospho-D-glycerate <=> Phosphoenolpyruvate. 2-Phospho-D-glycerate <=> Phosphoenolpyruvate + H2O (R00658, EC 4.2.1.11). Catalysed by enolase 1/2/3: Thicy_0711.
(10) Phosphoenolpyruvate => Pyruvate. ATP + Pyruvate <=> ADP + Phosphoenolpyruvate (R00200, EC 2.7.1.40). Catalysed by pyruvate kinase: Thicy_0091.

Reaction sequence 2
(1) beta-D-Glucose 6-phosphate => D-Glucono-1,5-lactone 6-phosphate. beta-D-Glucose 6-phosphate + NADP+ <=> D-Glucono-1,5-lactone 6-phosphate + NADPH + H+ (R02736, EC 1.1.1.363, 1.1.1.49). Catalysed by glucose-6-phosphate 1-dehydrogenase: Thicy_0754. Alternatively: beta-D-Glucose 6-phosphate + NAD+ <=> D-Glucono-1,5-lactone 6-phosphate + NADH + H+ (R10907, EC 1.1.1.363). Catalysed by glucose-6-phosphate 1-dehydrogenase: Thicy_0754.
(2) D-Glucono-1,5-lactone 6-phosphate => 6-Phospho-D-gluconate. D-Glucono-1,5-lactone 6-phosphate + H2O <=> 6-Phospho-D-gluconate (R02035, EC 3.1.1.31). Catalysed by 6-phosphogluconolactonase: Thicy_0755.
(3) 6-Phospho-D-gluconate => D-Ribulose 5-phosphate. 6-Phospho-D-gluconate + NADP+ <=> D-Ribulose 5-phosphate + CO2 + NADPH + H+ (R01528, EC 1.1.1.44). Catalysed by 6-phosphogluconate dehydrogenase: Thicy_0753. Alternatively: 6-Phospho-D-gluconate + NAD+ <=> D-Ribulose 5-phosphate + CO2 + NADH + H+ (R10221, EC 1.1.1.343). Catalysed by 6-phosphogluconate dehydrogenase: Thicy_0753.

Reaction sequence 3
(1) 3-Phospho-D-glycerate => 3-Phosphonooxypyruvate. 3-Phospho-D-glycerate + NAD+ <=> 3-Phosphonooxypyruvate + NADH + H+ (R01513, EC 1.1.1.95). Catalysed by D-3-phosphoglycerate dehydrogenase / 2-oxoglutarate reductase: Thicy_1298.
(2) 3-Phosphonooxypyruvate => O-Phospho-L-serine. O-Phospho-L-serine + 2-Oxoglutarate <=> 3-Phosphonooxypyruvate + L-Glutamate (R04173, EC 2.6.1.52). Catalysed by phosphoserine aminotransferase: Thicy_0819.
(3) O-Phospho-L-serine => L-Serine. O-Phospho-L-serine + H2O <=> L-Serine + Orthophosphate (R00582, EC 3.1.3.3). Catalysed by phosphoserine phosphatase: Thicy_0450.

Reaction sequence 4
(1) Oxaloacetate + Acetyl-CoA <=> Citrate. Citrate + CoA <=> Acetyl-CoA + H2O + Oxaloacetate (R00351, EC 2.3.3.1, 2.3.3.5). Catalysed by citrate synthase: Thicy_0177.
(2) Citrate => Isocitrate. Citrate <=> cis-Aconitate + H2O (R01325, EC 4.2.1.3). Catalysed by aconitate hydratase 2 / 2-methylisocitrate dehydratase: Thicy_0664. Then: Isocitrate <=> cis-Aconitate + H2O (R01900, EC 4.2.1.3). Catalysed by aconitate hydratase 2 / 2-methylisocitrate dehydratase: Thicy_0664. Alternatively: Citrate <=> Isocitrate (R01324, EC 4.2.1.3). Catalysed by aconitate hydratase 2 / 2-methylisocitrate dehydratase: Thicy_0664.
(3) Isocitrate => 2-Oxoglutarate. Isocitrate + NADP+ <=> Oxalosuccinate + NADPH + H+ (R01899, EC 1.1.1.42). Catalysed by isocitrate dehydrogenase: Thicy_0053. Then: Oxalosuccinate <=> 2-Oxoglutarate + CO2 (R00268, EC 1.1.1.42). Catalysed by isocitrate dehydrogenase: Thicy_0053. Alternatively: Isocitrate + NADP+ <=> 2-Oxoglutarate + CO2 + NADPH + H+ (R00267, EC 1.1.1.42). Catalysed by isocitrate dehydrogenase: Thicy_0053.

Reaction sequence 5 (genes listed for only part of it)
(1) CO2 + D-Ribulose 1,5-bisphosphate => 3-Phospho-D-glycerate. D-Ribulose 1,5-bisphosphate + CO2 + H2O <=> 2 3-Phospho-D-glycerate (R00024, EC 4.1.1.39). Catalysed by ribulose-bisphosphate carboxylase large chain: Thicy_1565; ribulose-bisphosphate carboxylase small chain: Thicy_1564.
(2) 3-Phospho-D-glycerate <=> 3-Phospho-D-glyceroyl phosphate. Reaction R01512 (Thicy_0090), as in step 7 of reaction sequence 1.
(3) 3-Phospho-D-glyceroyl phosphate <=> D-Glyceraldehyde 3-phosphate. Reaction R01061 (Thicy_0089), as in step 6 of reaction sequence 1.
(4) D-Glyceraldehyde 3-phosphate <=> Glycerone phosphate. Reaction R01015 (Thicy_0635), as in step 5 of reaction sequence 1.
(5) D-Glyceraldehyde 3-phosphate + Glycerone phosphate <=> D-Fructose 1,6-bisphosphate. Reaction R01068 (Thicy_0092), as in step 4 of reaction sequence 1.
(6) D-Fructose 1,6-bisphosphate => D-Fructose 6-phosphate. D-Fructose 1,6-bisphosphate + H2O <=> D-Fructose 6-phosphate + Orthophosphate (R00762, EC 3.1.3.11). Catalysed by fructose-1,6-bisphosphatase I: Thicy_1238.
(7) D-Fructose 6-phosphate + D-Glyceraldehyde 3-phosphate <=> D-Erythrose 4-phosphate + D-Xylulose 5-phosphate (R01067, EC 2.2.1.1). Catalysed by transketolase: Thicy_0088.
(8) D-Erythrose 4-phosphate + Glycerone phosphate => Sedoheptulose 1,7-bisphosphate. Sedoheptulose 1,7-bisphosphate <=> Glycerone phosphate + D-Erythrose 4-phosphate (R01829, EC 4.1.2.13). Catalysed by fructose-bisphosphate aldolase, class II: Thicy_0092.
(9) From the product of step 7: D-Erythrose 4-phosphate + D-Fructose 6-phosphate <=> Sedoheptulose 7-phosphate + D-Glyceraldehyde 3-phosphate. Reaction R08575. No gene is listed for this step.
(10) From the product of step 8: Sedoheptulose 1,7-bisphosphate => Sedoheptulose 7-phosphate. Reaction R01845. No gene is listed for this step.
(11) Sedoheptulose 7-phosphate + D-Glyceraldehyde 3-phosphate <=> D-Ribose 5-phosphate + D-Xylulose 5-phosphate (R01641, EC 2.2.1.1). Catalysed by transketolase: Thicy_0088.
(12) D-Ribose 5-phosphate <=> D-Ribulose 5-phosphate. Reaction R01056. No gene is listed for this step.
(13) From the product of step 11: D-Xylulose 5-phosphate <=> D-Ribulose 5-phosphate. D-Ribulose 5-phosphate <=> D-Xylulose 5-phosphate (R01529, EC 5.1.3.1). Catalysed by ribulose-phosphate 3-epimerase: Thicy_0098.
(14) D-Ribulose 5-phosphate => D-Ribulose 1,5-bisphosphate. ATP + D-Ribulose 5-phosphate <=> ADP + D-Ribulose 1,5-bisphosphate (R01523, EC 2.7.1.19). Catalysed by phosphoribulokinase: Thicy_1648.

Reaction sequence 6 (genes listed for only part of it)
(1) Acetyl-CoA + Oxaloacetate <=> Citrate. Reaction R00351 (Thicy_0177), as in step 1 of reaction sequence 4.
(2) Citrate => Isocitrate. Reaction R01325 (Thicy_0664), as in step 2 of reaction sequence 4. Then: Reaction R01900 (Thicy_0664), as in step 2 of reaction sequence 4. Alternatively: Reaction R01324 (Thicy_0664), as in step 2 of reaction sequence 4.
(3) Isocitrate => 2-Oxoglutarate. Reaction R01899 (Thicy_0053), as in step 3 of reaction sequence 4. Then: Reaction R00268 (Thicy_0053), as in step 3 of reaction sequence 4. Alternatively: Reaction R00267 (Thicy_0053), as in step 3 of reaction sequence 4.
(4) 2-Oxoglutarate + Enzyme N6-(lipoyl)lysine => [Dihydrolipoyllysine-residue succinyltransferase] S-succinyldihydrolipoyllysine. Reaction R00621 then R03316 or R01700. No gene is listed for this step.
(5) [Dihydrolipoyllysine-residue succinyltransferase] S-succinyldihydrolipoyllysine => Succinyl-CoA + Enzyme N6-(dihydrolipoyl)lysine. Reaction R02570. No gene is listed for this step.
(6) Enzyme N6-(dihydrolipoyl)lysine => Enzyme N6-(lipoyl)lysine. Enzyme N6-(dihydrolipoyl)lysine + NAD+ <=> Enzyme N6-(lipoyl)lysine + NADH + H+ (R07618, EC 1.8.1.4). Catalysed by dihydrolipoyl dehydrogenase: Thicy_0701, Thicy_1236.
(7) Succinyl-CoA <=> Succinate. ATP + Succinate + CoA <=> ADP + Orthophosphate + Succinyl-CoA (R00405, EC 6.2.1.5). Catalysed by succinyl-CoA synthetase alpha subunit: Thicy_1126; succinyl-CoA synthetase beta subunit: Thicy_1127.
(8) Succinate <=> Fumarate. Quinone + Succinate <=> Hydroquinone + Fumarate (R02164, EC 1.3.5.1). Catalysed by succinate dehydrogenase flavoprotein subunit: Thicy_0877; succinate dehydrogenase iron-sulfur subunit: Thicy_0878; succinate dehydrogenase cytochrome b subunit: Thicy_0875; succinate dehydrogenase membrane anchor subunit: Thicy_0876.
(9) Fumarate <=> (S)-Malate. (S)-Malate <=> Fumarate + H2O (R01082, EC 4.2.1.2). Catalysed by fumarate hydratase, class II: Thicy_1047.
(10) (S)-Malate => Oxaloacetate. Reaction R00342 or R00361. No gene is listed for this step.

Further reactions
  Acetyl-CoA => Malonyl-CoA. ATP + Acetyl-CoA + HCO3- <=> ADP + Orthophosphate + Malonyl-CoA (R00742, EC 6.4.1.2). Catalysed by acetyl-CoA carboxylase, biotin carboxylase subunit: Thicy_0395; acetyl-CoA carboxylase biotin carboxyl carrier protein: Thicy_0396.
  Pyruvate => Phosphoenolpyruvate. ATP + Pyruvate + H2O <=> AMP + Phosphoenolpyruvate + Orthophosphate (R00199, EC 2.7.9.2). Catalysed by pyruvate, water dikinase: Thicy_1283.
  Phosphoenolpyruvate => Oxaloacetate. Orthophosphate + Oxaloacetate <=> H2O + Phosphoenolpyruvate + CO2 (R00345, EC 4.1.1.31). Catalysed by phosphoenolpyruvate carboxylase: Thicy_1240.
  D-Ribulose 1,5-bisphosphate => 2-Phosphoglycolate + 3-Phospho-D-glycerate. D-Ribulose 1,5-bisphosphate + Oxygen <=> 3-Phospho-D-glycerate + 2-Phosphoglycolate (R03140, EC 4.1.1.39). Catalysed by ribulose-bisphosphate carboxylase large chain: Thicy_1565; ribulose-bisphosphate carboxylase small chain: Thicy_1564.
  Glycine => L-Serine. 5,10-Methylenetetrahydrofolate + Glycine + H2O <=> Tetrahydrofolate + L-Serine (R00945, EC 2.1.2.1). Catalysed by glycine hydroxymethyltransferase: Thicy_1042.
  Glycine => Ammonia. Glycine + Tetrahydrofolate + NAD+ <=> 5,10-Methylenetetrahydrofolate + Ammonia + CO2 + NADH + H+ (R01221, EC 1.4.1.27). Catalysed by dihydrolipoyl dehydrogenase: Thicy_0701, Thicy_1236; glycine cleavage system H protein: Thicy_0295.
  Acetate => Acetyl-CoA. ATP + Acetate + CoA <=> AMP + Diphosphate + Acetyl-CoA (R00235, EC 6.2.1.1). Catalysed by acetyl-CoA synthetase: Thicy_0872.
  10-Formyltetrahydrofolate => 5,10-Methenyltetrahydrofolate. 5,10-Methenyltetrahydrofolate + H2O <=> 10-Formyltetrahydrofolate + H+ (R01655, EC 3.5.4.9). Catalysed by methylenetetrahydrofolate dehydrogenase (NADP+) / methenyltetrahydrofolate cyclohydrolase: Thicy_0528.
  5,10-Methenyltetrahydrofolate => 5,10-Methylenetetrahydrofolate. 5,10-Methylenetetrahydrofolate + NADP+ <=> 5,10-Methenyltetrahydrofolate + NADPH (R01220, EC 1.5.1.5). Catalysed by methylenetetrahydrofolate dehydrogenase (NADP+) / methenyltetrahydrofolate cyclohydrolase: Thicy_0528.
  5,10-Methylenetetrahydrofolate => 5-Methyltetrahydrofolate. 5-Methyltetrahydrofolate + NAD+ <=> 5,10-Methylenetetrahydrofolate + NADH + H+ (R07168, EC 1.5.1.54). Catalysed by methylenetetrahydrofolate reductase (NADH): Thicy_1333.
  Dihydrolipoylprotein => Lipoylprotein. Dihydrolipoylprotein + NAD+ <=> Lipoylprotein + NADH + H+ (R03815, EC 1.8.1.4). Catalysed by dihydrolipoyl dehydrogenase: Thicy_0701, Thicy_1236.
  L-Serine => O-Acetyl-L-serine. L-Serine + Acetyl-CoA <=> O-Acetyl-L-serine + CoA (R00586, EC 2.3.1.30). Catalysed by serine O-acetyltransferase: Thicy_0231.
  D-Ribose 5-phosphate <=> 5-Phospho-alpha-D-ribose 1-diphosphate. ATP + D-Ribose 5-phosphate <=> AMP + 5-Phospho-alpha-D-ribose 1-diphosphate (R01049, EC 2.7.6.1). Catalysed by ribose-phosphate pyrophosphokinase: Thicy_1378.
  (Z)-But-2-ene-1,2,3-tricarboxylate <=> (2S,3R)-3-Hydroxybutane-1,2,3-tricarboxylate. (2S,3R)-3-Hydroxybutane-1,2,3-tricarboxylate <=> (Z)-But-2-ene-1,2,3-tricarboxylate + H2O (R04425, EC 4.2.1.99). Catalysed by aconitate hydratase 2 / 2-methylisocitrate dehydratase: Thicy_0664.
  Pyruvate => Acetyl-CoA. Pyruvate + CoA + NAD+ <=> Acetyl-CoA + CO2 + NADH + H+ (R00209, EC 1.2.1.104). Catalysed by pyruvate dehydrogenase E1 component: Thicy_0699; dihydrolipoyl dehydrogenase: Thicy_0701, Thicy_1236; pyruvate dehydrogenase E2 component (dihydrolipoyllysine-residue acetyltransferase): Thicy_0700.
  2-Oxoglutarate => Succinyl-CoA. 2-Oxoglutarate + CoA + NAD+ <=> Succinyl-CoA + CO2 + NADH + H+ (R08549, EC 1.2.1.105). Catalysed by dihydrolipoyl dehydrogenase: Thicy_0701, Thicy_1236.
  alpha-D-Glucose 6-phosphate <=> beta-D-Fructose 6-phosphate (R02740, EC 5.3.1.9). Catalysed by glucose-6-phosphate isomerase: Thicy_0223.
  L-Serine => Ammonia + Pyruvate. L-Serine <=> Pyruvate + Ammonia (R00220, EC 4.3.1.19). Catalysed by threonine dehydratase: Thicy_1069.
  Links beta-D-Glucose and D-Glucono-1,5-lactone. beta-D-Glucose + NAD+ <=> D-Glucono-1,5-lactone + NADH + H+ (R01520, EC 1.1.1.47). Catalysed by glucose 1-dehydrogenase: Thicy_0019.
  Links beta-D-Glucose and D-Glucono-1,5-lactone. beta-D-Glucose + NADP+ <=> D-Glucono-1,5-lactone + NADPH + H+ (R01521, EC 1.1.1.47). Catalysed by glucose 1-dehydrogenase: Thicy_0019.

The pathway described above: Carbon metabolism - Thiomicrospira cyclica
KEGG pathway tcy01200
Class: Pathway map

Modules complete in this genome
  Serine biosynthesis, glycerate-3P => serine (M00020)
  Citrate cycle, first carbon oxidation, oxaloacetate => 2-oxoglutarate (M00010)
  Glycolysis, core module involving three-carbon compounds (M00002)
  PRPP biosynthesis, ribose-5P => PRPP (M00005)
  Pentose phosphate pathway, oxidative phase, glucose-6P => ribulose-5P (M00006)
  Glycolysis (Embden-Meyerhof pathway), glucose => pyruvate (M00001)
  Pyruvate oxidation, pyruvate => acetyl-CoA (M00307)
